# 1-Acyl-sn-glycero-3-phosphoglycerol (N-C14:0) metabolism (SMP0678163)

Organism: Escherichia coli O157:H7
Category: Metabolite Pathway / Metabolic
Propagated by homology from SMP0653495

## Summary
The metabolism of 1-Acyl-sn-glycero-3-phosphoethanolamine compounds represents a tightly coordinated sequence of biosynthetic and degradative processes that connect lipid metabolism with central carbon pathways such as glycolysis. The pathway typically begins with the formation of glycerol 3-phosphate, generated through the NADPH-dependent reduction of dihydroxyacetone phosphate (DHAP) by glycerol-3-phosphate dehydrogenase, linking the lipid pathway to glycolytic intermediates. This glycerol 3-phosphate then serves as a foundational scaffold for phospholipid biosynthesis. In the first acylation step, glycerol-3-phosphate acyltransferase transfers an acyl group from a corresponding acyl-CoA (such as lauroyl-, myristoyl-, or palmitoyl-CoA) to the sn-1 position, producing a lysophosphatidic acid (LysoPA) species. A second acyl chain, typically unsaturated, is added at the sn-2 position by 1-acylglycerol-3-phosphate O-acyltransferase, forming a fully acylated phosphatidic acid (PA). This PA is then activated by CDP-diglyceride synthetase using cytidine triphosphate (CTP) to yield CDP-diacylglycerol (CDP-DG), a key intermediate in the biosynthesis of phospholipids. Through the action of phosphatidylserine synthase, L-serine is incorporated to form phosphatidylserine (PS), which is subsequently decarboxylated by phosphatidylserine decarboxylase to produce phosphatidylethanolamine (PE). This PE can then undergo N-acylation of its ethanolamine headgroup, catalyzed by phospholipase A1, which transfers an additional acyl group (often saturated) from an acyl-CoA to form 1-Acyl-sn-glycero-3-phosphoethanolamine (N-acyl-PE). At this point, the N-acyl-PE molecule may function as a membrane-associated signaling or structural lipid. However, it can also be routed back into central metabolism. Glycerophosphoryl diester phosphodiesterase hydrolyzes the compound to yield 1-acyl-sn-glycerol 3-phosphate, ethanolamine, and a proton. The liberated ethanolamine is further catabolized by ethanolamine ammonia-lyase, which converts it into acetaldehyde and ammonia. Acetaldehyde is then oxidized by acetaldehyde dehydrogenase in the presence of NAD⁺ and Coenzyme A to form acetyl-CoA, a core metabolic intermediate that feeds directly into the TCA cycle or glycolysis via the acetyl-CoA.

## References
PMID 8041620, PMID 9278503, PMID 16738553, PMID 10074094, PMID 6251087, PMID 6997313, PMID 1557036, PMID 2995358, PMID 2002065, PMID 9205837, PMID 3042771, PMID 7610040, PMID 1851953, PMID 2829735, PMID 9098055